Other Amino Acid Metabolism in an organism or community that the file does not name
Subsystem of 867_or_mb1_mdr_rdr_dp_mb2_lib_bz_fix (JorgeAEP/JorgeEspejel_MasterThesis), a genome-scale metabolic model of an organism or community that the file does not name. It holds 4 reactions and 3 genes.
The model file names no subsystems; reactions are grouped by the subsystem or pathway that their identifiers have in BiGG, VMH, KEGG or MetaCyc, so a group may be only a fragment of its pathway.

reaction | equation | compartment | EC | gene rule | PMID
AABTN: 4 acetamidobutyrate deacetylase | 4 Acetamidobutanoate + H2O -> 4-Aminobutanoate + Acetate | cytosol | 3.5.1.63 | - | -
AMID4: Amidase | Acetamide + H2O -> Acetate + Ammonium | cytosol | 3.5.1.4 | NKCLLO_00560 or NKCLLO_02651 | -
CHOLD: Choline dehydrogenase | Choline + NAD+ -> Betaine aldehyde + H+ + NADH | cytosol | 1.1.1.1 | - | -
GTMLT: G glutamyltransferase | L-Alanine + Reduced glutathione -> Cys Gly + 5 L Glutamyl L alanine | cytosol | 2.3.2.2 | NKCLLO_00255 | -

Genes: NKCLLO_00560, NKCLLO_02651, NKCLLO_00255